A KEGG organism pathway
Organism: Pseudoalteromonas sp. A25 (Prokaryotes > Bacteria > other Gammaproteobacteria > Pseudoalteromonas)
The steps and any description are KEGG's general ones. This genome's genes are matched to them by orthology.

## Reactions
  L-Selenocysteine => L-Alanine + Hydrogen selenide. L-Selenocysteine + Reduced acceptor <=> Hydrogen selenide + L-Alanine + Acceptor (R03599, EC 4.4.1.16). Catalysed by cysteine desulfurase / selenocysteine lyase: sufS (PA25_17720).
  Selenate => Adenylyl selenate. ATP + Selenate <=> Diphosphate + Adenylyl selenate (R04929, EC 2.7.7.4). Catalysed by sulfate adenylyltransferase subunit 1: cysN (PA25_31190); sulfate adenylyltransferase subunit 2: cysD (PA25_31180).
  L-Selenocysteine => L-Selenocystathionine. O-Phosphorylhomoserine + L-Selenocysteine <=> L-Selenocystathionine + Orthophosphate (R04944, EC 2.5.1.48). Catalysed by cystathionine gamma-synthase: metB (PA25_30060).
  L-Selenocystathionine => Selenohomocysteine. L-Selenocystathionine + H2O <=> Selenohomocysteine + Ammonia + Pyruvate (R04941, EC 4.4.1.13). Catalysed by cysteine-S-conjugate beta-lyase: PA25_19950.
  Selenohomocysteine => L-Selenomethionine. Selenohomocysteine + 5-Methyltetrahydropteroyltri-L-glutamate <=> L-Selenomethionine + Tetrahydropteroyltri-L-glutamate (R09365, EC 2.1.1.13, 2.1.1.14). Catalysed by 5-methyltetrahydrofolate--homocysteine methyltransferase: PA25_13150, PA25_13140; 5-methyltetrahydropteroyltriglutamate--homocysteine methyltransferase: PA25_38490.
  L-Selenomethionine => Methaneselenol. L-Selenomethionine + H2O <=> Methaneselenol + Ammonia + 2-Oxobutanoate (R04770, EC 4.4.1.11). Catalysed by methionine-gamma-lyase: mdeA (PA25_22810).
  L-Selenomethionine => Selenomethionyl-tRNA(Met). ATP + L-Selenomethionine + tRNA(Met) <=> AMP + Diphosphate + Selenomethionyl-tRNA(Met) (R04773, EC 6.1.1.10). Catalysed by methionyl-tRNA synthetase: metG (PA25_13470).
  L-Selenocysteine => L-Selenocystathionine. O-Succinyl-L-homoserine + L-Selenocysteine <=> L-Selenocystathionine + Succinate (R04946, EC 2.5.1.48). Catalysed by cystathionine gamma-synthase: metB.
  Selenite => Hydrogen selenide. Hydrogen selenide + 3 NADP+ + 3 H2O <=> Selenite + 3 NADPH + 5 H+ (R03596, EC 1.8.1.9). Catalysed by thioredoxin reductase (NADPH): trxB (PA25_14180).
  Methylselenic acid => Methaneselenol. 2 NADPH + 2 H+ + Methylselenic acid <=> 2 NADP+ + 2 H2O + Methaneselenol (R09372, EC 1.8.1.9). Catalysed by thioredoxin reductase (NADPH): trxB.

This pathway is Selenocompound metabolism - Pseudoalteromonas sp. A25.
KEGG pathway psaz00450
Class: Metabolism > Metabolism of other amino acids
